A KEGG organism pathway
Organism: Shigella boydii Sb227 (serotype 4) (Prokaryotes > Bacteria > Enterobacteria > Shigella) (part 1 of 3)
Genes are placed on KEGG's reference pathway by orthology. The organism may not use every step.

[Reaction sequence 1]
1) L-Glutamate <=> L-Glutamyl-tRNA(Glu). tRNA(Glu) + L-Glutamate + ATP <=> L-Glutamyl-tRNA(Glu) + Diphosphate + AMP (R05578, EC 6.1.1.17). Catalysed by glutamyl-tRNA synthetase: gltX (SBO_2426).
2) L-Glutamyl-tRNA(Glu) <=> (S)-4-Amino-5-oxopentanoate. L-Glutamyl-tRNA(Glu) + NADPH + H+ <=> (S)-4-Amino-5-oxopentanoate + tRNA(Glu) + NADP+ (R04109, EC 1.2.1.70). Catalysed by glutamyl-tRNA reductase: hemA (SBO_1857).
3) (S)-4-Amino-5-oxopentanoate <=> 5-Aminolevulinate. 5-Aminolevulinate <=> (S)-4-Amino-5-oxopentanoate (R02272, EC 5.4.3.8). Catalysed by glutamate-1-semialdehyde 2,1-aminomutase: hemL (SBO_0143).
4) 5-Aminolevulinate <=> Porphobilinogen. 2 5-Aminolevulinate <=> Porphobilinogen + 2 H2O (R00036, EC 4.2.1.24). Catalysed by porphobilinogen synthase: hemB (SBO_0263).
5) Porphobilinogen <=> Hydroxymethylbilane. 4 Porphobilinogen + H2O <=> Hydroxymethylbilane + 4 Ammonia (R00084, EC 2.5.1.61). Catalysed by hydroxymethylbilane synthase: hemC (SBO_3816).
6) Hydroxymethylbilane <=> Uroporphyrinogen III. Hydroxymethylbilane <=> Uroporphyrinogen III + H2O (R03165, EC 4.2.1.75). Catalysed by uroporphyrinogen-III synthase: hemD (SBO_3815).
7) Uroporphyrinogen III <=> Coproporphyrinogen III. Uroporphyrinogen III <=> Coproporphyrinogen III + 4 CO2 (R03197, EC 4.1.1.37). Catalysed by uroporphyrinogen decarboxylase: hemE (SBO_4018).
8) Coproporphyrinogen III <=> Protoporphyrinogen IX. Coproporphyrinogen III + Oxygen <=> Protoporphyrinogen IX + 2 CO2 + 2 H2O (R03220, EC 1.3.3.3). Catalysed by coproporphyrinogen III oxidase: hemF (SBO_2461). Alternatively: Coproporphyrinogen III + 2 S-Adenosyl-L-methionine <=> Protoporphyrinogen IX + 2 CO2 + 2 L-Methionine + 2 5'-Deoxyadenosine (R06895, EC 1.3.98.3). Catalysed by oxygen-independent coproporphyrinogen III oxidase: hemN (SBO_3879).
9) Protoporphyrinogen IX <=> Protoporphyrin. Protoporphyrinogen IX + 3 Quinone <=> Protoporphyrin + 3 Hydroquinone (R09489, EC 1.3.5.3). Catalysed by menaquinone-dependent protoporphyrinogen oxidase: hemG (SBO_3862).
10) Protoporphyrin <=> Heme. Protoporphyrin + Fe2+ <=> Heme + 2 H+ (R00310, EC 4.98.1.1). Catalysed by protoporphyrin/coproporphyrin ferrochelatase: hemH (SBO_0375).

[Reaction sequence 2]
1) Pyruvate <=> (S)-2-Acetolactate. (S)-2-Acetolactate + CO2 <=> 2 Pyruvate (R00226, EC 2.2.1.6). Catalysed by acetolactate synthase I/II/III large subunit: ilvI (SBO_0065), ilvB (SBO_3698), ilvG (SBO_3779); acetolactate synthase I/III small subunit: ilvH (SBO_0066), ilvN (SBO_3699); acetolactate synthase II small subunit: ilvM (SBO_3780).
2) (S)-2-Acetolactate <=> 3-Hydroxy-3-methyl-2-oxobutanoic acid (R05071, EC 1.1.1.86). Catalysed by ketol-acid reductoisomerase: ilvC (SBO_3785).
3) 3-Hydroxy-3-methyl-2-oxobutanoic acid <=> (R)-2,3-Dihydroxy-3-methylbutanoate. (R)-2,3-Dihydroxy-3-methylbutanoate + NADP+ <=> 3-Hydroxy-3-methyl-2-oxobutanoic acid + NADPH + H+ (R04440, EC 1.1.1.86). Catalysed by ketol-acid reductoisomerase: ilvC.
  Alternative to steps 2-3: (S)-2-Acetolactate => (R)-2,3-Dihydroxy-3-methylbutanoate. (R)-2,3-Dihydroxy-3-methylbutanoate + NADP+ <=> (S)-2-Acetolactate + NADPH + H+ (R04439, EC 1.1.1.86). Catalysed by ketol-acid reductoisomerase: ilvC.
4) (R)-2,3-Dihydroxy-3-methylbutanoate <=> 3-Methyl-2-oxobutanoic acid. (R)-2,3-Dihydroxy-3-methylbutanoate <=> 3-Methyl-2-oxobutanoic acid + H2O (R04441, EC 4.2.1.9). Catalysed by dihydroxy-acid dehydratase: ilvD (SBO_3782).
5) 3-Methyl-2-oxobutanoic acid <=> L-Valine. L-Valine + 2-Oxoglutarate <=> 3-Methyl-2-oxobutanoic acid + L-Glutamate (R01214, EC 2.6.1.42). Catalysed by branched-chain amino acid aminotransferase: ilvE (SBO_3781).
6) New starting compound: 2-Oxobutanoate <=> (S)-2-Aceto-2-hydroxybutanoate. Pyruvate + 2-Oxobutanoate <=> (S)-2-Aceto-2-hydroxybutanoate + CO2 (R08648, EC 2.2.1.6). Catalysed by acetolactate synthase I/II/III large subunit: ilvI, ilvB, ilvG; acetolactate synthase I/III small subunit: ilvH, ilvN; acetolactate synthase II small subunit: ilvM.
7) (S)-2-Aceto-2-hydroxybutanoate <=> (R)-3-Hydroxy-3-methyl-2-oxopentanoate (R05069, EC 1.1.1.86). Catalysed by ketol-acid reductoisomerase: ilvC.
8) (R)-3-Hydroxy-3-methyl-2-oxopentanoate <=> (R)-2,3-Dihydroxy-3-methylpentanoate. (R)-2,3-Dihydroxy-3-methylpentanoate + NADP+ <=> (R)-3-Hydroxy-3-methyl-2-oxopentanoate + NADPH + H+ (R05068, EC 1.1.1.86). Catalysed by ketol-acid reductoisomerase: ilvC.
9) (R)-2,3-Dihydroxy-3-methylpentanoate <=> (S)-3-Methyl-2-oxopentanoic acid. (R)-2,3-Dihydroxy-3-methylpentanoate <=> (S)-3-Methyl-2-oxopentanoic acid + H2O (R05070, EC 4.2.1.9). Catalysed by dihydroxy-acid dehydratase: ilvD.
10) (S)-3-Methyl-2-oxopentanoic acid <=> L-Isoleucine. L-Isoleucine + 2-Oxoglutarate <=> (S)-3-Methyl-2-oxopentanoic acid + L-Glutamate (R02199, EC 2.6.1.42). Catalysed by branched-chain amino acid aminotransferase: ilvE.

[Reaction sequence 3]
1) 5-Phospho-alpha-D-ribose 1-diphosphate <=> 1-(5-Phospho-D-ribosyl)-ATP. 1-(5-Phospho-D-ribosyl)-ATP + Diphosphate <=> ATP + 5-Phospho-alpha-D-ribose 1-diphosphate (R01071, EC 2.4.2.17). Catalysed by ATP phosphoribosyltransferase: hisG (SBO_0845).
2) 1-(5-Phospho-D-ribosyl)-ATP <=> Phosphoribosyl-AMP. 1-(5-Phospho-D-ribosyl)-ATP + H2O <=> Phosphoribosyl-AMP + Diphosphate (R04035, EC 3.6.1.31). Catalysed by phosphoribosyl-AMP cyclohydrolase / phosphoribosyl-ATP pyrophosphohydrolase: hisI (SBO_0852).
3) Phosphoribosyl-AMP <=> 5-(5-Phospho-D-ribosylaminoformimino)-1-(5-phosphoribosyl)-imidazole-4-carboxamide. Phosphoribosyl-AMP + H2O <=> 5-(5-Phospho-D-ribosylaminoformimino)-1-(5-phosphoribosyl)-imidazole-4-carboxamide (R04037, EC 3.5.4.19). Catalysed by phosphoribosyl-AMP cyclohydrolase / phosphoribosyl-ATP pyrophosphohydrolase: hisI.
4) 5-(5-Phospho-D-ribosylaminoformimino)-1-(5-phosphoribosyl)-imidazole-4-carboxamide <=> N-(5'-Phospho-D-1'-ribulosylformimino)-5-amino-1-(5''-phospho-D-ribosyl)-4-imidazolecarboxamide (R04640, EC 5.3.1.16). Catalysed by phosphoribosylformimino-5-aminoimidazole carboxamide ribotide isomerase: hisA (SBO_0850).
5) N-(5'-Phospho-D-1'-ribulosylformimino)-5-amino-1-(5''-phospho-D-ribosyl)-4-imidazolecarboxamide <=> D-erythro-1-(Imidazol-4-yl)glycerol 3-phosphate. N-(5'-Phospho-D-1'-ribulosylformimino)-5-amino-1-(5''-phospho-D-ribosyl)-4-imidazolecarboxamide + L-Glutamine <=> D-erythro-1-(Imidazol-4-yl)glycerol 3-phosphate + 1-(5'-Phosphoribosyl)-5-amino-4-imidazolecarboxamide + L-Glutamate (R04558, EC 4.3.2.10). Catalysed by imidazole glycerol-phosphate synthase subunit HisF: hisF (SBO_0851); imidazole glycerol-phosphate synthase subunit HisH: hisH (SBO_0849).
6) D-erythro-1-(Imidazol-4-yl)glycerol 3-phosphate <=> 3-(Imidazol-4-yl)-2-oxopropyl phosphate. D-erythro-1-(Imidazol-4-yl)glycerol 3-phosphate <=> 3-(Imidazol-4-yl)-2-oxopropyl phosphate + H2O (R03457, EC 4.2.1.19). Catalysed by imidazoleglycerol-phosphate dehydratase / histidinol-phosphatase: hisB (SBO_0848).
7) 3-(Imidazol-4-yl)-2-oxopropyl phosphate <=> L-Histidinol phosphate. L-Histidinol phosphate + 2-Oxoglutarate <=> 3-(Imidazol-4-yl)-2-oxopropyl phosphate + L-Glutamate (R03243, EC 2.6.1.9). Catalysed by histidinol-phosphate aminotransferase: hisC (SBO_0847).
8) L-Histidinol phosphate <=> L-Histidinol. L-Histidinol phosphate + H2O <=> L-Histidinol + Orthophosphate (R03013, EC 3.1.3.15). Catalysed by imidazoleglycerol-phosphate dehydratase / histidinol-phosphatase: hisB.
9) L-Histidinol <=> L-Histidinal. L-Histidinol + NAD+ <=> L-Histidinal + NADH + H+ (R03012, EC 1.1.1.23). Catalysed by histidinol dehydrogenase: hisD (SBO_0846).
10) L-Histidinal <=> L-Histidine. L-Histidinal + H2O + NAD+ <=> L-Histidine + NADH + H+ (R01163, EC 1.1.1.23). Catalysed by histidinol dehydrogenase: hisD.

[Reaction sequence 4]
1) GTP <=> 2,5-Diamino-6-(5-phospho-D-ribosylamino)pyrimidin-4(3H)-one. GTP + 4 H2O <=> Formate + 2,5-Diamino-6-(5-phospho-D-ribosylamino)pyrimidin-4(3H)-one + 2 Orthophosphate (R00425, EC 3.5.4.25). Catalysed by GTP cyclohydrolase II: ribA (SBO_1787).
2) 2,5-Diamino-6-(5-phospho-D-ribosylamino)pyrimidin-4(3H)-one <=> 5-Amino-6-(5'-phosphoribosylamino)uracil. 2,5-Diamino-6-(5-phospho-D-ribosylamino)pyrimidin-4(3H)-one + H2O <=> 5-Amino-6-(5'-phosphoribosylamino)uracil + Ammonia (R03459, EC 3.5.4.26). Catalysed by diaminohydroxyphosphoribosylaminopyrimidine deaminase / 5-amino-6-(5-phosphoribosylamino)uracil reductase: ribD (SBO_0308).
3) 5-Amino-6-(5'-phosphoribosylamino)uracil <=> 5-Amino-6-(5'-phospho-D-ribitylamino)uracil. 5-Amino-6-(5'-phospho-D-ribitylamino)uracil + NADP+ <=> 5-Amino-6-(5'-phosphoribosylamino)uracil + NADPH + H+ (R03458, EC 1.1.1.193). Catalysed by diaminohydroxyphosphoribosylaminopyrimidine deaminase / 5-amino-6-(5-phosphoribosylamino)uracil reductase: ribD.
4) 5-Amino-6-(5'-phospho-D-ribitylamino)uracil <=> 5-Amino-6-(1-D-ribitylamino)uracil. 5-Amino-6-(5'-phospho-D-ribitylamino)uracil + H2O <=> 5-Amino-6-(1-D-ribitylamino)uracil + Orthophosphate (R07280, EC 3.1.3.104). Catalysed by FMN hydrolase / 5-amino-6-(5-phospho-D-ribitylamino)uracil phosphatase: SBO_0740; FMN hydrolase / 5-amino-6-(5-phospho-D-ribitylamino)uracil phosphatase: yigB (SBO_3823).
5) New starting compound: D-Ribulose 5-phosphate <=> L-3,4-Dihydroxybutan-2-one 4-phosphate. D-Ribulose 5-phosphate <=> L-3,4-Dihydroxybutan-2-one 4-phosphate + Formate (R07281, EC 4.1.99.12). Catalysed by 3,4-dihydroxy 2-butanone 4-phosphate synthase: ribB (SBO_2899).
6) 5-Amino-6-(1-D-ribitylamino)uracil + L-3,4-Dihydroxybutan-2-one 4-phosphate <=> 6,7-Dimethyl-8-(D-ribityl)lumazine. 5-Amino-6-(1-D-ribitylamino)uracil + L-3,4-Dihydroxybutan-2-one 4-phosphate <=> 6,7-Dimethyl-8-(D-ribityl)lumazine + 2 H2O + Orthophosphate (R04457, EC 2.5.1.78). Catalysed by 6,7-dimethyl-8-ribityllumazine synthase: ribH (SBO_0309).
7) 6,7-Dimethyl-8-(D-ribityl)lumazine <=> Riboflavin. 2 6,7-Dimethyl-8-(D-ribityl)lumazine <=> Riboflavin + 5-Amino-6-(1-D-ribitylamino)uracil (R00066, EC 2.5.1.9). Catalysed by riboflavin synthase: ribE (SBO_1469).
8) Riboflavin <=> FMN. ATP + Riboflavin <=> ADP + FMN (R00549, EC 2.7.1.26). Catalysed by riboflavin kinase / FMN adenylyltransferase: ribF (SBO_0024).
9) FMN <=> FAD. ATP + FMN <=> Diphosphate + FAD (R00161, EC 2.7.7.2). Catalysed by riboflavin kinase / FMN adenylyltransferase: ribF.

[Reaction sequence 5]
1) Chorismate <=> Isochorismate (R01717, EC 5.4.4.2). Catalysed by isochorismate synthase: entC (SBO_0454); menaquinone-specific isochorismate synthase: menF (SBO_2302).
2) Isochorismate <=> 2-Succinyl-5-enolpyruvyl-6-hydroxy-3-cyclohexene-1-carboxylate. Isochorismate + 2-Oxoglutarate <=> 2-Succinyl-5-enolpyruvyl-6-hydroxy-3-cyclohexene-1-carboxylate + CO2 (R08165, EC 2.2.1.9). Catalysed by 2-succinyl-5-enolpyruvyl-6-hydroxy-3-cyclohexene-1-carboxylate synthase: menD (SBO_2301).
3) 2-Succinyl-5-enolpyruvyl-6-hydroxy-3-cyclohexene-1-carboxylate <=> (1R,6R)-6-Hydroxy-2-succinylcyclohexa-2,4-diene-1-carboxylate. 2-Succinyl-5-enolpyruvyl-6-hydroxy-3-cyclohexene-1-carboxylate <=> (1R,6R)-6-Hydroxy-2-succinylcyclohexa-2,4-diene-1-carboxylate + Pyruvate (R08166, EC 4.2.99.20). Catalysed by 2-succinyl-6-hydroxy-2,4-cyclohexadiene-1-carboxylate synthase: yfbB (SBO_2300).
4) (1R,6R)-6-Hydroxy-2-succinylcyclohexa-2,4-diene-1-carboxylate <=> 2-Succinylbenzoate. 2-Succinylbenzoate + H2O <=> (1R,6R)-6-Hydroxy-2-succinylcyclohexa-2,4-diene-1-carboxylate (R04031, EC 4.2.1.113). Catalysed by o-succinylbenzoate synthase: menC (SBO_2298).
5) 2-Succinylbenzoate <=> 2-Succinylbenzoyl-CoA. ATP + 2-Succinylbenzoate + CoA <=> AMP + Diphosphate + 2-Succinylbenzoyl-CoA (R04030, EC 6.2.1.26). Catalysed by o-succinylbenzoate---CoA ligase: menE (SBO_2297).
6) 2-Succinylbenzoyl-CoA <=> 1,4-Dihydroxy-2-naphthoyl-CoA. 2-Succinylbenzoyl-CoA <=> 1,4-Dihydroxy-2-naphthoyl-CoA + H2O (R07263, EC 4.1.3.36). Catalysed by naphthoate synthase: menB (SBO_2299).
7) 1,4-Dihydroxy-2-naphthoyl-CoA <=> 1,4-Dihydroxy-2-naphthoate. 1,4-Dihydroxy-2-naphthoyl-CoA + H2O <=> 1,4-Dihydroxy-2-naphthoate + CoA (R07262, EC 3.1.2.28). Catalysed by 1,4-dihydroxy-2-naphthoyl-CoA hydrolase: SBO_1444.
8) 1,4-Dihydroxy-2-naphthoate + all-trans-Polyprenyl diphosphate <=> Demethylmenaquinol. all-trans-Polyprenyl diphosphate + 1,4-Dihydroxy-2-naphthoate <=> Demethylmenaquinol + Diphosphate + CO2 (R10757, EC 2.5.1.74). Catalysed by 1,4-dihydroxy-2-naphthoate polyprenyltransferase: menA (SBO_3947).
9) Demethylmenaquinol <=> Menaquinol. Demethylmenaquinol + S-Adenosyl-L-methionine <=> Menaquinol + S-Adenosyl-L-homocysteine (R09736, EC 2.1.1.163). Catalysed by demethylmenaquinone methyltransferase / 2-methoxy-6-polyprenyl-1,4-benzoquinol methylase: ubiE (SBO_3847).

[Reaction sequence 6]
1) Chorismate <=> 4-Hydroxybenzoate. 4-Hydroxybenzoate + Pyruvate <=> Chorismate (R01302, EC 4.1.3.40). Catalysed by chorismate lyase: ubiC (SBO_4078).
2) 4-Hydroxybenzoate + all-trans-Polyprenyl diphosphate <=> 4-Hydroxy-3-polyprenylbenzoate. all-trans-Polyprenyl diphosphate + 4-Hydroxybenzoate <=> 4-Hydroxy-3-polyprenylbenzoate + Diphosphate (R05000, EC 2.5.1.39). Catalysed by 4-hydroxybenzoate polyprenyltransferase: ubiA (SBO_4077).
3) 4-Hydroxy-3-polyprenylbenzoate <=> 2-Polyprenylphenol. 2-Polyprenylphenol + CO2 <=> 4-Hydroxy-3-polyprenylbenzoate (R04985, EC 4.1.1.98). Catalysed by 4-hydroxy-3-polyprenylbenzoate decarboxylase: yigC (SBO_3855); flavin prenyltransferase: ubiX (SBO_2348).
4) 2-Polyprenylphenol <=> 2-Polyprenyl-6-hydroxyphenol. 2-Polyprenylphenol + NADPH + H+ + Oxygen <=> 2-Polyprenyl-6-hydroxyphenol + NADP+ + H2O (R08768, EC 1.14.13.240). Catalysed by 2-polyprenylphenol 6-hydroxylase: visC (SBO_3086).
5) 2-Polyprenyl-6-hydroxyphenol <=> 2-Polyprenyl-6-methoxyphenol. 2-Polyprenyl-6-hydroxyphenol + S-Adenosyl-L-methionine <=> 2-Polyprenyl-6-methoxyphenol + S-Adenosyl-L-homocysteine (R08769, EC 2.1.1.222). Catalysed by 2-polyprenyl-6-hydroxyphenyl methylase / 3-demethylubiquinone-9 3-methyltransferase: ubiG (SBO_2064).
6) 2-Polyprenyl-6-methoxyphenol <=> 2-Methoxy-6-all-trans-polyprenyl-1,4-benzoquinol. 2-Polyprenyl-6-methoxyphenol + Oxygen <=> 2-Methoxy-6-all-trans-polyprenyl-1,4-benzoquinol + H2O (R12658, EC 1.14.13.-). Catalysed by 2-octaprenyl-6-methoxyphenol hydroxylase: ubiH (SBO_3085).
7) 2-Methoxy-6-all-trans-polyprenyl-1,4-benzoquinol <=> 5-Methoxy-2-methyl-3-(all-trans-polyprenyl)benzene-1,4-diol. S-Adenosyl-L-methionine + 2-Methoxy-6-all-trans-polyprenyl-1,4-benzoquinol <=> S-Adenosyl-L-homocysteine + 5-Methoxy-2-methyl-3-(all-trans-polyprenyl)benzene-1,4-diol (R09737, EC 2.1.1.201). Catalysed by demethylmenaquinone methyltransferase / 2-methoxy-6-polyprenyl-1,4-benzoquinol methylase: ubiE.
8) 5-Methoxy-2-methyl-3-(all-trans-polyprenyl)benzene-1,4-diol <=> 3-Demethylubiquinol. 5-Methoxy-2-methyl-3-(all-trans-polyprenyl)benzene-1,4-diol + Reduced acceptor + Oxygen <=> 3-Demethylubiquinol + Acceptor + H2O (R12067, EC 1.14.99.60). Catalysed by 3-demethoxyubiquinol 3-hydroxylase: yleB (SBO_0526).
9) 3-Demethylubiquinol <=> Ubiquinol. S-Adenosyl-L-methionine + 3-Demethylubiquinol <=> S-Adenosyl-L-homocysteine + Ubiquinol (R12657, EC 2.1.1.64). Catalysed by 2-polyprenyl-6-hydroxyphenyl methylase / 3-demethylubiquinone-9 3-methyltransferase: ubiG.

[Reaction sequence 7]
1) D-Glyceraldehyde 3-phosphate + Pyruvate <=> 1-Deoxy-D-xylulose 5-phosphate. Pyruvate + D-Glyceraldehyde 3-phosphate <=> 1-Deoxy-D-xylulose 5-phosphate + CO2 (R05636, EC 2.2.1.7). Catalysed by 1-deoxy-D-xylulose-5-phosphate synthase: dxs (SBO_0314).
2) 1-Deoxy-D-xylulose 5-phosphate <=> 2-C-Methyl-D-erythritol 4-phosphate. 2-C-Methyl-D-erythritol 4-phosphate + NADP+ <=> 1-Deoxy-D-xylulose 5-phosphate + NADPH + H+ (R05688, EC 1.1.1.267). Catalysed by 1-deoxy-D-xylulose-5-phosphate reductoisomerase: yaeM (SBO_0161).
3) 2-C-Methyl-D-erythritol 4-phosphate <=> 4-(Cytidine 5'-diphospho)-2-C-methyl-D-erythritol. 2-C-Methyl-D-erythritol 4-phosphate + CTP <=> 4-(Cytidine 5'-diphospho)-2-C-methyl-D-erythritol + Diphosphate (R05633, EC 2.7.7.60). Catalysed by 2-C-methyl-D-erythritol 4-phosphate cytidylyltransferase: ygbP (SBO_2773).
4) 4-(Cytidine 5'-diphospho)-2-C-methyl-D-erythritol <=> 2-Phospho-4-(cytidine 5'-diphospho)-2-C-methyl-D-erythritol. 4-(Cytidine 5'-diphospho)-2-C-methyl-D-erythritol + ATP <=> 2-Phospho-4-(cytidine 5'-diphospho)-2-C-methyl-D-erythritol + ADP (R05634, EC 2.7.1.148). Catalysed by 4-diphosphocytidyl-2-C-methyl-D-erythritol kinase: ychB (SBO_1859).
5) 2-Phospho-4-(cytidine 5'-diphospho)-2-C-methyl-D-erythritol <=> 2-C-Methyl-D-erythritol 2,4-cyclodiphosphate. 2-Phospho-4-(cytidine 5'-diphospho)-2-C-methyl-D-erythritol <=> 2-C-Methyl-D-erythritol 2,4-cyclodiphosphate + CMP (R05637, EC 4.6.1.12). Catalysed by 2-C-methyl-D-erythritol 2,4-cyclodiphosphate synthase: ygbB (SBO_2774).
6) 2-C-Methyl-D-erythritol 2,4-cyclodiphosphate <=> 1-Hydroxy-2-methyl-2-butenyl 4-diphosphate. 2-C-Methyl-D-erythritol 2,4-cyclodiphosphate + 2 Reduced ferredoxin <=> 1-Hydroxy-2-methyl-2-butenyl 4-diphosphate + H2O + 2 Oxidized ferredoxin (R08689, EC 1.17.7.1). Catalysed by (E)-4-hydroxy-3-methylbut-2-enyl-diphosphate synthase: gcpE (SBO_2539). Alternatively: 1-Hydroxy-2-methyl-2-butenyl 4-diphosphate + H2O + Oxidized flavodoxin <=> 2-C-Methyl-D-erythritol 2,4-cyclodiphosphate + Reduced flavodoxin (R10859, EC 1.17.7.3). Catalysed by (E)-4-hydroxy-3-methylbut-2-enyl-diphosphate synthase: gcpE.
7) 1-Hydroxy-2-methyl-2-butenyl 4-diphosphate <=> Isopentenyl diphosphate. 1-Hydroxy-2-methyl-2-butenyl 4-diphosphate + 2 Reduced ferredoxin + 2 H+ <=> Isopentenyl diphosphate + 2 Oxidized ferredoxin + H2O (R05884, EC 1.17.7.4). Catalysed by 4-hydroxy-3-methylbut-2-en-1-yl diphosphate reductase: lytB (SBO_0028).
8) Isopentenyl diphosphate <=> Dimethylallyl diphosphate (R01123, EC 5.3.3.2). Catalysed by isopentenyl-diphosphate Delta-isomerase: SBO_3103.

[Reaction sequence 8]
1) L-Glutamyl-tRNA(Glu) <=> (S)-4-Amino-5-oxopentanoate. Reaction R04109 (hemA), as in step 2 of reaction sequence 1.
2) (S)-4-Amino-5-oxopentanoate <=> 5-Aminolevulinate. Reaction R02272 (hemL), as in step 3 of reaction sequence 1.
3) 5-Aminolevulinate <=> Porphobilinogen. Reaction R00036 (hemB), as in step 4 of reaction sequence 1.
4) Porphobilinogen <=> Hydroxymethylbilane. Reaction R00084 (hemC), as in step 5 of reaction sequence 1.
5) Hydroxymethylbilane <=> Uroporphyrinogen III. Reaction R03165 (hemD), as in step 6 of reaction sequence 1.
6) Uroporphyrinogen III <=> Precorrin 2. 2 S-Adenosyl-L-methionine + Uroporphyrinogen III <=> 2 S-Adenosyl-L-homocysteine + Precorrin 2 (R03194, EC 2.1.1.107). Catalysed by uroporphyrin-III C-methyltransferase / precorrin-2 dehydrogenase / sirohydrochlorin ferrochelatase: cysG (SBO_3350); uroporphyrin-III C-methyltransferase: hemX (SBO_3814).
7) Precorrin 2 <=> Sirohydrochlorin. Precorrin 2 + NAD+ <=> Sirohydrochlorin + NADH + H+ (R03947, EC 1.3.1.76). Catalysed by uroporphyrin-III C-methyltransferase / precorrin-2 dehydrogenase / sirohydrochlorin ferrochelatase: cysG.
8) Sirohydrochlorin <=> Siroheme. Siroheme + 2 H+ <=> Fe2+ + Sirohydrochlorin (R02864, EC 4.99.1.4). Catalysed by uroporphyrin-III C-methyltransferase / precorrin-2 dehydrogenase / sirohydrochlorin ferrochelatase: cysG.

[Reaction sequence 9]
1) Chorismate <=> 4-Hydroxybenzoate. Reaction R01302 (ubiC), as in step 1 of reaction sequence 6.
2) 4-Hydroxybenzoate + all-trans-Polyprenyl diphosphate <=> 4-Hydroxy-3-polyprenylbenzoate. Reaction R05000 (ubiA), as in step 2 of reaction sequence 6.
3) 4-Hydroxy-3-polyprenylbenzoate <=> 2-Polyprenylphenol. Reaction R04985 (yigC, ubiX), as in step 3 of reaction sequence 6.
4) 2-Polyprenylphenol <=> 2-Polyprenyl-6-hydroxyphenol. 2-Polyprenylphenol + Prephenate + Acceptor <=> 2-Polyprenyl-6-hydroxyphenol + Phenylpyruvate + CO2 + Reduced acceptor (R13439, EC 1.97.1.15). Catalysed by 2-(all-trans-polyprenyl)phenol 6-hydroxylase (prephenate) UbiU: yhbU (SBO_3224); 2-(all-trans-polyprenyl)phenol 6-hydroxylase (prephenate) UbiV: yhbV (SBO_3223).
5) 2-Polyprenyl-6-hydroxyphenol <=> 2-Polyprenyl-6-methoxyphenol. Reaction R08769 (ubiG), as in step 5 of reaction sequence 6.
6) 2-Polyprenyl-6-methoxyphenol <=> 2-Methoxy-6-all-trans-polyprenyl-1,4-benzoquinol. 2-Polyprenyl-6-methoxyphenol + Prephenate + Acceptor <=> 2-Methoxy-6-all-trans-polyprenyl-1,4-benzoquinol + Phenylpyruvate + CO2 + Reduced acceptor (R13440, EC 1.97.1.15). Catalysed by 2-(all-trans-polyprenyl)phenol 6-hydroxylase (prephenate) UbiU: yhbU; 2-(all-trans-polyprenyl)phenol 6-hydroxylase (prephenate) UbiV: yhbV.
7) 2-Methoxy-6-all-trans-polyprenyl-1,4-benzoquinol <=> 5-Methoxy-2-methyl-3-(all-trans-polyprenyl)benzene-1,4-diol. Reaction R09737 (ubiE), as in step 7 of reaction sequence 6.
8) 5-Methoxy-2-methyl-3-(all-trans-polyprenyl)benzene-1,4-diol <=> 3-Demethylubiquinol. 5-Methoxy-2-methyl-3-(all-trans-polyprenyl)benzene-1,4-diol + Prephenate + Acceptor <=> 3-Demethylubiquinol + Phenylpyruvate + CO2 + Reduced acceptor (R13441, EC 1.97.1.15). Catalysed by 2-(all-trans-polyprenyl)phenol 6-hydroxylase (prephenate) UbiU: yhbU; 2-(all-trans-polyprenyl)phenol 6-hydroxylase (prephenate) UbiV: yhbV.
9) 3-Demethylubiquinol <=> Ubiquinol. Reaction R12657 (ubiG), as in step 9 of reaction sequence 6.

[Reaction sequence 10]
1) Phosphoenolpyruvate + D-Erythrose 4-phosphate <=> 2-Dehydro-3-deoxy-D-arabino-heptonate 7-phosphate. Phosphoenolpyruvate + D-Erythrose 4-phosphate + H2O <=> 2-Dehydro-3-deoxy-D-arabino-heptonate 7-phosphate + Orthophosphate (R01826, EC 2.5.1.54). Catalysed by 3-deoxy-7-phosphoheptulonate synthase: aroG (SBO_0609), aroH (SBO_1424), aroF (SBO_2639).
2) 2-Dehydro-3-deoxy-D-arabino-heptonate 7-phosphate <=> 3-Dehydroquinate. 2-Dehydro-3-deoxy-D-arabino-heptonate 7-phosphate <=> 3-Dehydroquinate + Orthophosphate (R03083, EC 4.2.3.4). Catalysed by 3-dehydroquinate synthase: aroB (SBO_3376).
3) 3-Dehydroquinate <=> 3-Dehydroshikimate. 3-Dehydroquinate <=> 3-Dehydroshikimate + H2O (R03084, EC 4.2.1.10). Catalysed by 3-dehydroquinate dehydratase I: aroD (SBO_1438).
4) 3-Dehydroshikimate <=> Shikimate. Shikimate + NADP+ <=> 3-Dehydroshikimate + NADPH + H+ (R02413, EC 1.1.1.25). Catalysed by shikimate dehydrogenase: aroE (SBO_3275).
5) Shikimate <=> Shikimate 3-phosphate. ATP + Shikimate <=> ADP + Shikimate 3-phosphate (R02412, EC 2.7.1.71). Catalysed by shikimate kinase: aroL (SBO_0283), aroK (SBO_3377).
6) Shikimate 3-phosphate <=> 5-O-(1-Carboxyvinyl)-3-phosphoshikimate. Phosphoenolpyruvate + Shikimate 3-phosphate <=> Orthophosphate + 5-O-(1-Carboxyvinyl)-3-phosphoshikimate (R03460, EC 2.5.1.19). Catalysed by 3-phosphoshikimate 1-carboxyvinyltransferase: aroA (SBO_2194).
7) 5-O-(1-Carboxyvinyl)-3-phosphoshikimate <=> Chorismate. 5-O-(1-Carboxyvinyl)-3-phosphoshikimate <=> Chorismate + Orthophosphate (R01714, EC 4.2.3.5). Catalysed by chorismate synthase: aroC (SBO_2366).

[Reaction sequence 11]
1) Chorismate <=> Anthranilate. Chorismate + Ammonia <=> Anthranilate + Pyruvate + H2O (R00985, EC 4.1.3.27). Catalysed by anthranilate synthase component I: trpE (SBO_1802); anthranilate synthase/phosphoribosyltransferase: trpD (SBO_1803). Alternatively: Chorismate + L-Glutamine <=> Anthranilate + Pyruvate + L-Glutamate (R00986, EC 4.1.3.27). Catalysed by anthranilate synthase component I: trpE; anthranilate synthase/phosphoribosyltransferase: trpD.
2) Anthranilate <=> N-(5-Phospho-D-ribosyl)anthranilate. N-(5-Phospho-D-ribosyl)anthranilate + Diphosphate <=> Anthranilate + 5-Phospho-alpha-D-ribose 1-diphosphate (R01073, EC 2.4.2.18). Catalysed by anthranilate synthase/phosphoribosyltransferase: trpD.
3) N-(5-Phospho-D-ribosyl)anthranilate <=> 1-(2-Carboxyphenylamino)-1-deoxy-D-ribulose 5-phosphate (R03509, EC 5.3.1.24). Catalysed by indole-3-glycerol phosphate synthase / phosphoribosylanthranilate isomerase: trpC (SBO_1804).
4) 1-(2-Carboxyphenylamino)-1-deoxy-D-ribulose 5-phosphate <=> Indoleglycerol phosphate. 1-(2-Carboxyphenylamino)-1-deoxy-D-ribulose 5-phosphate <=> Indoleglycerol phosphate + CO2 + H2O (R03508, EC 4.1.1.48). Catalysed by indole-3-glycerol phosphate synthase / phosphoribosylanthranilate isomerase: trpC.
5) Indoleglycerol phosphate <=> L-Tryptophan. L-Serine + Indoleglycerol phosphate <=> L-Tryptophan + D-Glyceraldehyde 3-phosphate + H2O (R02722, EC 4.2.1.20). Catalysed by tryptophan synthase alpha chain: trpA (SBO_1806); tryptophan synthase beta chain: trpB (SBO_1805).

[Reaction sequence 12]
1) L-Aspartate <=> 4-Phospho-L-aspartate. ATP + L-Aspartate <=> ADP + 4-Phospho-L-aspartate (R00480, EC 2.7.2.4). Catalysed by aspartate kinase: lysC (SBO_4052); bifunctional aspartokinase / homoserine dehydrogenase 1: thrA (SBO_0001); bifunctional aspartokinase / homoserine dehydrogenase 2: metL (SBO_3960).
2) 4-Phospho-L-aspartate <=> L-Aspartate 4-semialdehyde. L-Aspartate 4-semialdehyde + Orthophosphate + NADP+ <=> 4-Phospho-L-aspartate + NADPH + H+ (R02291, EC 1.2.1.11). Catalysed by aspartate-semialdehyde dehydrogenase: asd (SBO_3431).
3) L-Aspartate 4-semialdehyde <=> L-Homoserine. L-Homoserine + NAD+ <=> L-Aspartate 4-semialdehyde + NADH + H+ (R01773, EC 1.1.1.3). Catalysed by bifunctional aspartokinase / homoserine dehydrogenase 1: thrA; bifunctional aspartokinase / homoserine dehydrogenase 2: metL. Alternatively: L-Homoserine + NADP+ <=> L-Aspartate 4-semialdehyde + NADPH + H+ (R01775, EC 1.1.1.3). Catalysed by bifunctional aspartokinase / homoserine dehydrogenase 1: thrA; bifunctional aspartokinase / homoserine dehydrogenase 2: metL.
4) L-Homoserine <=> O-Phospho-L-homoserine. ATP + L-Homoserine <=> ADP + O-Phospho-L-homoserine (R01771, EC 2.7.1.39). Catalysed by homoserine kinase: thrB (SBO_0002).
5) O-Phospho-L-homoserine <=> L-Threonine. O-Phospho-L-homoserine + H2O <=> L-Threonine + Orthophosphate (R01466, EC 4.2.3.1). Catalysed by threonine synthase: thrC (SBO_0003).

[Reaction sequence 13]
1) L-Valine <=> 3-Methyl-2-oxobutanoic acid. Reaction R01214 (ilvE), as in step 5 of reaction sequence 2.
2) 3-Methyl-2-oxobutanoic acid <=> 2-Dehydropantoate. 5,10-Methylenetetrahydrofolate + 3-Methyl-2-oxobutanoic acid + H2O <=> Tetrahydrofolate + 2-Dehydropantoate (R01226, EC 2.1.2.11). Catalysed by 3-methyl-2-oxobutanoate hydroxymethyltransferase: panB (SBO_0123).
3) 2-Dehydropantoate <=> (R)-Pantoate. (R)-Pantoate + NADP+ <=> 2-Dehydropantoate + NADPH + H+ (R02472, EC 1.1.1.169). Catalysed by 2-dehydropantoate 2-reductase: apbA (SBO_0319).
4) New starting compound: L-Aspartate <=> beta-Alanine. L-Aspartate <=> beta-Alanine + CO2 (R00489, EC 4.1.1.11, 4.1.1.15). Catalysed by aspartate 1-decarboxylase: panD (SBO_0120); glutamate decarboxylase: gadB (SBO_1563), gadA (SBO_3516).

This pathway is Biosynthesis of secondary metabolites - Shigella boydii Sb227 (serotype 4).
KEGG pathway sbo01110
Class: Pathway map
